L-arginine degradation IV (arginine decarboxylase/agmatine deiminase pathway) in an organism or community that the file does not name
Subsystem of Model Exported from COBRA Toolbox (duartetorreserick/Genome-scale_metabolic_reconstruction), a genome-scale metabolic model of an organism or community that the file does not name. It holds 3 reactions and 6 genes.
The model file names no subsystems; reactions are grouped by the subsystem or pathway that their identifiers have in BiGG, VMH, KEGG or MetaCyc, so a group may be only a fragment of its pathway.

1. L-Arginine carboxy-lyase (ARGDECARBOX-RXN), EC 4.1.1.19
   H+ + L-arginine => CO2 + agmatine  (cytosol)
   Genes: G_PHVUL.009G002500 [PHVUL.009G002500] or G_PHVUL.011G051400 [PHVUL.011G051400] or G_PHVUL.011G051300 [PHVUL.011G051300] or G_PHVUL.011G051100 [PHVUL.011G051100]

2. Agmatine iminohydrolase (AGMATINE-DEIMINASE-RXN), EC 3.5.3.12
   H2O + agmatine => ammonium + N-carbamoylputrescine  (cytosol)
   Genes: G_PHVUL.003G180900 [PHVUL.003G180900]

3. N-Carbamoylputrescine amidohydrolase (N-CARBAMOYLPUTRESCINE-AMIDASE-RXN), EC 3.5.1.53
   2 H+ + H2O + N-carbamoylputrescine => CO2 + ammonium + putrescine  (cytosol)
   Genes: G_PHVUL.005G123100 [PHVUL.005G123100]

Genes: G_PHVUL.005G123100, G_PHVUL.009G002500, G_PHVUL.011G051400, G_PHVUL.011G051300, G_PHVUL.011G051100, G_PHVUL.003G180900